# Cardiolipin Biosynthesis CL(20:4(5Z,8Z,11Z,14Z)/20:4(5Z,8Z,11Z,14Z)/14:0/18:4(6Z,9Z,12Z,15Z)) (SMP0336187)

Organism: Mus musculus
Category: Metabolite Pathway / Metabolic

## Description
Cardiolipin (CL) is an important component of the inner mitochondrial membrane where it constitutes about 20% of the total lipid composition. It is essential for the optimal function of numerous enzymes that are involved in mitochondrial energy metabolism (Wikipedia). Cardiolipin biosynthesis occurs mainly in the mitochondria, but there also exists an alternative synthesis route for CDP-diacylglycerol that takes place in the endoplasmic reticulum. This second route may supplement this pathway. All membrane-localized enzymes are coloured dark green in the image. First, dihydroxyacetone phosphate (or glycerone phosphate) from glycolysis is used by the cytosolic enzyme glycerol-3-phosphate dehydrogenase [NAD(+)] to synthesize sn-glycerol 3-phosphate. Second, the mitochondrial outer membrane enzyme glycerol-3-phosphate acyltransferase esterifies an acyl-group to the sn-1 position of sn-glycerol 3-phosphate to form 1-acyl-sn-glycerol 3-phosphate (lysophosphatidic acid or LPA). Third, the enzyme 1-acyl-sn-glycerol-3-phosphate acyltransferase converts LPA into phosphatidic acid (PA or 1,2-diacyl-sn-glycerol 3-phosphate) by esterifying an acyl-group to the sn-2 position of the glycerol backbone. PA is then transferred to the inner mitochondrial membrane to continue cardiolipin synthesis. Fourth, magnesium-dependent phosphatidate cytidylyltransferase catalyzes the conversion of PA into CDP-diacylglycerol. Fifth, CDP-diacylglycerol--glycerol-3-phosphate 3-phosphatidyltransferase synthesizes phosphatidylglycerophosphate (PGP). Sixth, phosphatidylglycerophosphatase and protein-tyrosine phosphatase dephosphorylates PGP to form phosphatidylglycerol (PG). Last, cardiolipin synthase catalyzes the synthesis of cardiolipin by transferring a phosphatidyl group from a second CDP-diacylglycerol to PG. It requires a divalent metal cation cofactor.

## References
PMID 3027100, PMID 3755721, PMID 3015943, PMID 1721057, PMID 16682971, PMID 16141072